Pathway: Biosynthesis of cofactors - Streptomyces cyaneochromogenes (part 2 of 2)
KEGG pathway scya01240
Organism: Streptomyces cyaneochromogenes (Prokaryotes > Bacteria > Actinomycetota > Streptomyces)
Projected from a reference pathway through KEGG orthologs, so not all of it need apply to this organism.

Cobalamin biosynthesis, aerobic, uroporphyrinogen III => precorrin 2 => cobyrinate a,c-diamide (module M00925, partly present)
11. Hydrogenobyrinate a,c diamide => Cob(II)yrinate a,c diamide. Hydrogenobyrinate a,c diamide + Cobalt ion + ATP + H2O <=> Cob(II)yrinate a,c diamide + Orthophosphate + ADP + H+ (R05227, EC 6.6.1.2). Catalysed by cobaltochelatase CobN: cobN (EJ357_10600).

Riboflavin biosynthesis, plants and bacteria, GTP => riboflavin/FMN/FAD (module M00125, partly present)
1. GTP => 2,5-Diamino-6-(5-phospho-D-ribosylamino)pyrimidin-4(3H)-one. GTP + 4 H2O <=> Formate + 2,5-Diamino-6-(5-phospho-D-ribosylamino)pyrimidin-4(3H)-one + 2 Orthophosphate (R00425, EC 3.5.4.25). Catalysed by GTP cyclohydrolase II: EJ357_21675, ribA (EJ357_39655); 3,4-dihydroxy 2-butanone 4-phosphate synthase / GTP cyclohydrolase II: EJ357_07990.
2. 2,5-Diamino-6-(5-phospho-D-ribosylamino)pyrimidin-4(3H)-one => 5-Amino-6-(5'-phosphoribosylamino)uracil. Reaction R03459. No gene is listed for this step.
3. 5-Amino-6-(5'-phosphoribosylamino)uracil => 5-Amino-6-(5'-phospho-D-ribitylamino)uracil. Reaction R03458. No gene is listed for this step.
4. 5-Amino-6-(5'-phospho-D-ribitylamino)uracil => 5-Amino-6-(1-D-ribitylamino)uracil. Reaction R07280. No gene is listed for this step.
5. New starting compound: D-Ribulose 5-phosphate => L-3,4-Dihydroxybutan-2-one 4-phosphate. D-Ribulose 5-phosphate <=> L-3,4-Dihydroxybutan-2-one 4-phosphate + Formate (R07281, EC 4.1.99.12). Catalysed by 3,4-dihydroxy 2-butanone 4-phosphate synthase / GTP cyclohydrolase II: EJ357_07990.
6. 5-Amino-6-(1-D-ribitylamino)uracil + L-3,4-Dihydroxybutan-2-one 4-phosphate => 6,7-Dimethyl-8-(D-ribityl)lumazine. 5-Amino-6-(1-D-ribitylamino)uracil + L-3,4-Dihydroxybutan-2-one 4-phosphate <=> 6,7-Dimethyl-8-(D-ribityl)lumazine + 2 H2O + Orthophosphate (R04457, EC 2.5.1.78). Catalysed by 6,7-dimethyl-8-ribityllumazine synthase: EJ357_07985.
7. 6,7-Dimethyl-8-(D-ribityl)lumazine => Riboflavin. 2 6,7-Dimethyl-8-(D-ribityl)lumazine <=> Riboflavin + 5-Amino-6-(1-D-ribitylamino)uracil (R00066, EC 2.5.1.9). Catalysed by riboflavin synthase: EJ357_08000.
8. Riboflavin => FMN. ATP + Riboflavin <=> ADP + FMN (R00549, EC 2.7.1.26). Catalysed by riboflavin kinase / FMN adenylyltransferase: EJ357_33540.
9. FMN => FAD. ATP + FMN <=> Diphosphate + FAD (R00161, EC 2.7.7.2). Catalysed by riboflavin kinase / FMN adenylyltransferase: EJ357_33540.

De novo pyrimidine biosynthesis, glutamine (+ PRPP) => UMP (module M00051, partly present)
1. L-Glutamine => Carbamoyl phosphate. 2 ATP + L-Glutamine + HCO3- + H2O <=> 2 ADP + Orthophosphate + L-Glutamate + Carbamoyl phosphate (R00575, EC 6.3.5.5). Catalysed by carbamoyl-phosphate synthase large subunit: EJ357_08195; carbamoyl-phosphate synthase small subunit: EJ357_08200.
2. Carbamoyl phosphate => N-Carbamoyl-L-aspartate. Carbamoyl phosphate + L-Aspartate <=> Orthophosphate + N-Carbamoyl-L-aspartate (R01397, EC 2.1.3.2). Catalysed by aspartate carbamoyltransferase catalytic subunit: EJ357_08215.
3. N-Carbamoyl-L-aspartate => (S)-Dihydroorotate. (S)-Dihydroorotate + H2O <=> N-Carbamoyl-L-aspartate (R01993, EC 3.5.2.3). Catalysed by dihydroorotase: EJ357_08210.
4. (S)-Dihydroorotate => Orotate. (S)-Dihydroorotate + Quinone <=> Orotate + Hydroquinone (R01868, EC 1.3.5.2). Catalysed by dihydroorotate dehydrogenase: EJ357_08190.
5. Orotate + 5-Phospho-alpha-D-ribose 1-diphosphate => Orotidine 5'-phosphate. Orotidine 5'-phosphate + Diphosphate <=> Orotate + 5-Phospho-alpha-D-ribose 1-diphosphate (R01870, EC 2.4.2.10). Catalysed by orotate phosphoribosyltransferase: EJ357_25275.
6. Orotidine 5'-phosphate => UMP. Orotidine 5'-phosphate <=> UMP + CO2 (R00965, EC 4.1.1.23). Catalysed by orotidine-5'-phosphate decarboxylase: pyrF (EJ357_08185).

Thiamine biosynthesis, prokaryotes, AIR (+ DXP/glycine) => TMP/TPP (module M00895, partly present)
1. Sulfur-carrier protein => Adenylyl-[sulfur-carrier protein]. Reaction R07459. No gene is listed for this step.
2. Adenylyl-[sulfur-carrier protein] => Thiocarboxy-[sulfur-carrier protein]. Reaction R07461. No gene is listed for this step.
3. New starting compound: Glycine => Iminoglycine. Glycine + Oxygen <=> Iminoglycine + Hydrogen peroxide (R07463, EC 1.4.3.19). Catalysed by glycine oxidase: thiO (EJ357_12365).
4. 1-Deoxy-D-xylulose 5-phosphate + Iminoglycine + Thiocarboxy-[sulfur-carrier protein] => 2-[(2R,5Z)-2-Carboxy-4-methylthiazol-5(2H)-ylidene]ethyl phosphate. 1-Deoxy-D-xylulose 5-phosphate + Iminoglycine + Thiocarboxy-[sulfur-carrier protein] <=> 2-[(2R,5Z)-2-Carboxy-4-methylthiazol-5(2H)-ylidene]ethyl phosphate + Sulfur-carrier protein + 2 H2O (R10247, EC 2.8.1.10). Catalysed by thiazole synthase: EJ357_12375.
5. 2-[(2R,5Z)-2-Carboxy-4-methylthiazol-5(2H)-ylidene]ethyl phosphate => 2-(2-Carboxy-4-methylthiazol-5-yl)ethyl phosphate. Reaction R09977. No gene is listed for this step.
6. New starting compound: Aminoimidazole ribotide => 4-Amino-2-methyl-5-(phosphooxymethyl)pyrimidine. Aminoimidazole ribotide + S-Adenosyl-L-methionine <=> 4-Amino-2-methyl-5-(phosphooxymethyl)pyrimidine + 5'-Deoxyadenosine + L-Methionine + Formate + CO (R03472, EC 4.1.99.17). Catalysed by phosphomethylpyrimidine synthase: thiC (EJ357_23025).
7. 4-Amino-2-methyl-5-(phosphooxymethyl)pyrimidine => 4-Amino-5-hydroxymethyl-2-methylpyrimidine diphosphate. ATP + 4-Amino-2-methyl-5-(phosphooxymethyl)pyrimidine <=> ADP + 4-Amino-5-hydroxymethyl-2-methylpyrimidine diphosphate (R04509, EC 2.7.4.7). Catalysed by hydroxymethylpyrimidine/phosphomethylpyrimidine kinase: thiD (EJ357_32855).
8. 4-Amino-5-hydroxymethyl-2-methylpyrimidine diphosphate + 2-(2-Carboxy-4-methylthiazol-5-yl)ethyl phosphate => Thiamin monophosphate. 4-Amino-5-hydroxymethyl-2-methylpyrimidine diphosphate + 2-(2-Carboxy-4-methylthiazol-5-yl)ethyl phosphate <=> Thiamin monophosphate + Diphosphate + CO2 (R10712, EC 2.5.1.3). Catalysed by thiamine-phosphate pyrophosphorylase: EJ357_12345.
9. Thiamin monophosphate => Thiamin diphosphate. ATP + Thiamin monophosphate <=> ADP + Thiamin diphosphate (R00617, EC 2.7.4.16). Catalysed by thiamine-monophosphate kinase: EJ357_32850.

NAD biosynthesis, tryptophan => quinolinate => NAD (module M00912, partly present)
1. L-Tryptophan => L-Formylkynurenine. L-Tryptophan + Oxygen <=> L-Formylkynurenine (R00678, EC 1.13.11.11). Catalysed by tryptophan 2,3-dioxygenase: EJ357_25300.
2. L-Formylkynurenine => L-Kynurenine. Reaction R01959. No gene is listed for this step.
3. L-Kynurenine => 3-Hydroxy-L-kynurenine. Reaction R01960. No gene is listed for this step.
4. 3-Hydroxy-L-kynurenine => 3-Hydroxyanthranilate. 3-Hydroxy-L-kynurenine + H2O <=> 3-Hydroxyanthranilate + L-Alanine (R02668, EC 3.7.1.3). Catalysed by kynureninase: kynU (EJ357_25305).
5. 3-Hydroxyanthranilate => 2-Amino-3-carboxymuconate semialdehyde. Reaction R02665. No gene is listed for this step.
6. 2-Amino-3-carboxymuconate semialdehyde => Quinolinate. Quinolinate + H2O <=> 2-Amino-3-carboxymuconate semialdehyde (R04293). Non-enzymatic.
7. Quinolinate => Nicotinate D-ribonucleotide. Reaction R03348 (nadC, EJ357_26180), as in step 3 of module M00115.
8. Nicotinate D-ribonucleotide => Deamino-NAD+. Reaction R03005 (EJ357_15480), as in step 4 of module M00115.
9. Deamino-NAD+ => NAD+. Reaction R00257 (EJ357_32090), as in step 5 of module M00115.

Molybdenum cofactor biosynthesis, GTP => molybdenum cofactor (module M00880, partly present)
1. GTP => (8S)-3',8-Cyclo-7,8-dihydroguanosine 5'-triphosphate. GTP + S-Adenosyl-L-methionine + Reduced acceptor <=> (8S)-3',8-Cyclo-7,8-dihydroguanosine 5'-triphosphate + 5'-Deoxyadenosine + L-Methionine + Acceptor (R09394, EC 4.1.99.22). Catalysed by GTP 3',8-cyclase: moaA (EJ357_10405).
2. (8S)-3',8-Cyclo-7,8-dihydroguanosine 5'-triphosphate => Precursor Z. (8S)-3',8-Cyclo-7,8-dihydroguanosine 5'-triphosphate + H2O <=> Precursor Z + Diphosphate (R11372, EC 4.6.1.17). Catalysed by cyclic pyranopterin monophosphate synthase: moaC (EJ357_19230).
3. Precursor Z => Molybdopterin. Precursor Z + 2 Thiocarboxy-[sulfur-carrier protein] <=> Molybdopterin + 2 Sulfur-carrier protein (R09395, EC 2.8.1.12). Catalysed by molybdopterin synthase catalytic subunit: EJ357_30680.
4. Molybdopterin => Adenylated molybdopterin. Reaction R09726. No gene is listed for this step.
5. Adenylated molybdopterin => Molybdoenzyme molybdenum cofactor. Adenylated molybdopterin + Molybdate <=> Molybdoenzyme molybdenum cofactor + AMP + H2O (R09735, EC 2.10.1.1). Catalysed by molybdopterin molybdotransferase: EJ357_19235, EJ357_23560.

C1-unit interconversion, prokaryotes (module M00140, partly present)
1. Tetrahydrofolate => 5,10-Methylenetetrahydrofolate. 5,10-Methylenetetrahydrofolate + Glycine + H2O <=> Tetrahydrofolate + L-Serine (R00945, EC 2.1.2.1). Catalysed by glycine hydroxymethyltransferase: EJ357_07045, EJ357_28600, EJ357_31560, EJ357_32230.
2. 5,10-Methylenetetrahydrofolate <=> 5,10-Methenyltetrahydrofolate. 5,10-Methylenetetrahydrofolate + NADP+ <=> 5,10-Methenyltetrahydrofolate + NADPH (R01220, EC 1.5.1.5). Catalysed by methylenetetrahydrofolate dehydrogenase (NADP+) / methenyltetrahydrofolate cyclohydrolase: EJ357_02875, EJ357_07085, EJ357_28460, EJ357_37770.
3. 5,10-Methenyltetrahydrofolate <=> 10-Formyltetrahydrofolate. 5,10-Methenyltetrahydrofolate + H2O <=> 10-Formyltetrahydrofolate + H+ (R01655, EC 3.5.4.9). Catalysed by methylenetetrahydrofolate dehydrogenase (NADP+) / methenyltetrahydrofolate cyclohydrolase: EJ357_02875, EJ357_07085, EJ357_28460, EJ357_37770.
4. 10-Formyltetrahydrofolate => Tetrahydrofolate. Reaction R00943. No gene is listed for this step.

Further reactions
  (1R,6R)-6-Hydroxy-2-succinylcyclohexa-2,4-diene-1-carboxylate => 2-Succinylbenzoate. 2-Succinylbenzoate + H2O <=> (1R,6R)-6-Hydroxy-2-succinylcyclohexa-2,4-diene-1-carboxylate (R04031, EC 4.2.1.113). Catalysed by o-succinylbenzoate synthase: menC (EJ357_17600).
  Malonyl-[acp] methyl ester => 3-Ketoglutaryl-[acp] methyl ester. Malonyl-[acp] methyl ester + Malonyl-[acyl-carrier protein] <=> 3-Ketoglutaryl-[acp] methyl ester + CO2 + Acyl-carrier protein (R10115, EC 2.3.1.179). Catalysed by 3-oxoacyl-[acyl-carrier-protein] synthase II: fabF (EJ357_14000), EJ357_20825, EJ357_31400.
  3-Ketoglutaryl-[acp] methyl ester => 3-Hydroxyglutaryl-[acp] methyl ester. 3-Ketoglutaryl-[acp] methyl ester + NADPH + H+ <=> 3-Hydroxyglutaryl-[acp] methyl ester + NADP+ (R10116, EC 1.1.1.100). Catalysed by 3-oxoacyl-[acyl-carrier protein] reductase: EJ357_06930, EJ357_07360, fabG (EJ357_10370), EJ357_10500, EJ357_11885, EJ357_16295, EJ357_19540, EJ357_26935, EJ357_29830, EJ357_30920, EJ357_33970, EJ357_37670, EJ357_45325, EJ357_46945.
  Glutaryl-[acp] methyl ester => 3-Ketopimeloyl-[acp] methyl ester. Glutaryl-[acp] methyl ester + Malonyl-[acyl-carrier protein] <=> 3-Ketopimeloyl-[acp] methyl ester + CO2 + Acyl-carrier protein (R10119, EC 2.3.1.179). Catalysed by 3-oxoacyl-[acyl-carrier-protein] synthase II: fabF, EJ357_20825, EJ357_31400.
  3-Ketopimeloyl-[acp] methyl ester => 3-Hydroxypimeloyl-[acp] methyl ester. 3-Ketopimeloyl-[acp] methyl ester + NADPH + H+ <=> 3-Hydroxypimeloyl-[acp] methyl ester + NADP+ (R10120, EC 1.1.1.100). Catalysed by 3-oxoacyl-[acyl-carrier protein] reductase: EJ357_06930, EJ357_07360, fabG, EJ357_10500, EJ357_11885, EJ357_16295, EJ357_19540, EJ357_26935, EJ357_29830, EJ357_30920, EJ357_33970, EJ357_37670, EJ357_45325, EJ357_46945.
  Demethylmenaquinol => Menaquinol. Demethylmenaquinol + S-Adenosyl-L-methionine <=> Menaquinol + S-Adenosyl-L-homocysteine (R09736, EC 2.1.1.163). Catalysed by demethylmenaquinone methyltransferase / 2-methoxy-6-polyprenyl-1,4-benzoquinol methylase: EJ357_27090.
  4-Hydroxybenzoate + all-trans-Polyprenyl diphosphate => 4-Hydroxy-3-polyprenylbenzoate. all-trans-Polyprenyl diphosphate + 4-Hydroxybenzoate <=> 4-Hydroxy-3-polyprenylbenzoate + Diphosphate (R05000, EC 2.5.1.39). Catalysed by 4-hydroxybenzoate polyprenyltransferase: EJ357_26870.
  4-Hydroxy-3-polyprenylbenzoate => 2-Polyprenylphenol. 2-Polyprenylphenol + CO2 <=> 4-Hydroxy-3-polyprenylbenzoate (R04985, EC 4.1.1.98). Catalysed by 4-hydroxy-3-polyprenylbenzoate decarboxylase: EJ357_26865; flavin prenyltransferase: EJ357_26885.
  2-Methoxy-6-all-trans-polyprenyl-1,4-benzoquinol => 5-Methoxy-2-methyl-3-(all-trans-polyprenyl)benzene-1,4-diol. S-Adenosyl-L-methionine + 2-Methoxy-6-all-trans-polyprenyl-1,4-benzoquinol <=> S-Adenosyl-L-homocysteine + 5-Methoxy-2-methyl-3-(all-trans-polyprenyl)benzene-1,4-diol (R09737, EC 2.1.1.201). Catalysed by demethylmenaquinone methyltransferase / 2-methoxy-6-polyprenyl-1,4-benzoquinol methylase: EJ357_27090.
  D-Fructose 6-phosphate => D-Mannose 6-phosphate. D-Mannose 6-phosphate <=> D-Fructose 6-phosphate (R00772, EC 5.3.1.8). Catalysed by mannose-6-phosphate isomerase: manA (EJ357_18215).
  D-Mannose 1-phosphate => GDP-mannose. GTP + D-Mannose 1-phosphate <=> Diphosphate + GDP-mannose (R00885, EC 2.7.7.13). Catalysed by mannose-1-phosphate guanylyltransferase: EJ357_18290.
  GDP-mannose <=> GDP-L-galactose (R00889, EC 5.1.3.18). Catalysed by GDP-D-mannose 3', 5'-epimerase: EJ357_27645.
  7,8-Dihydroneopterin => 6-(Hydroxymethyl)-7,8-dihydropterin. 7,8-Dihydroneopterin <=> Glycolaldehyde + 6-(Hydroxymethyl)-7,8-dihydropterin (R03504, EC 4.1.2.25). Catalysed by 7,8-dihydroneopterin aldolase/epimerase/oxygenase: folB (EJ357_26085).
  6-(Hydroxymethyl)-7,8-dihydropterin => Dihydropteroate. 6-(Hydroxymethyl)-7,8-dihydropterin + 4-Aminobenzoate <=> Dihydropteroate + H2O (R03066, EC 2.5.1.15). Catalysed by dihydropteroate synthase: folP (EJ357_26095).
  6-Hydroxymethyl-7,8-dihydropterin diphosphate => Dihydropteroate. 6-Hydroxymethyl-7,8-dihydropterin diphosphate + 4-Aminobenzoate <=> Diphosphate + Dihydropteroate (R03067, EC 2.5.1.15). Catalysed by dihydropteroate synthase: folP.
  Dihydropteroate => Dihydrofolate. ATP + Dihydropteroate + L-Glutamate <=> ADP + Orthophosphate + Dihydrofolate (R02237, EC 6.3.2.12, 6.3.2.17). Catalysed by dihydrofolate synthase / folylpolyglutamate synthase: EJ357_15660.
  D-Glucose 1-phosphate => UDP-glucose. UTP + D-Glucose 1-phosphate <=> Diphosphate + UDP-glucose (R00289, EC 2.7.7.9). Catalysed by UTP--glucose-1-phosphate uridylyltransferase: EJ357_04340, galU (EJ357_07225), galU (EJ357_19240).
  UDP-glucose => UDP-glucuronate. UDP-glucose + H2O + 2 NAD+ <=> UDP-glucuronate + 2 NADH + 2 H+ (R00286, EC 1.1.1.22). Catalysed by UDPglucose 6-dehydrogenase: EJ357_18360, EJ357_27860.
  2-Oxo-3-hydroxy-4-phosphobutanoate <=> O-Phospho-4-hydroxy-L-threonine. O-Phospho-4-hydroxy-L-threonine + 2-Oxoglutarate <=> 2-Oxo-3-hydroxy-4-phosphobutanoate + L-Glutamate (R05085, EC 2.6.1.52). Catalysed by phosphoserine aminotransferase: serC (EJ357_20275).
  Pyridoxine phosphate => Pyridoxal phosphate. Pyridoxine phosphate + Oxygen <=> Hydrogen peroxide + Pyridoxal phosphate (R00278, EC 1.4.3.5). Catalysed by pyridoxamine 5'-phosphate oxidase: pdxH (EJ357_19945), pdxH (EJ357_20210).
  (2S)-2-Phospholactate => (2S)-Lactyl-2-diphospho-5'-guanosine. (2S)-2-Phospholactate + GTP <=> (2S)-Lactyl-2-diphospho-5'-guanosine + Diphosphate (R09397, EC 2.7.7.68). Catalysed by 2-phospho-L-lactate/phosphoenolpyruvate guanylyltransferase: cofC (EJ357_32820).
  (2S)-Lactyl-2-diphospho-5'-guanosine + 7,8-Didemethyl-8-hydroxy-5-deazariboflavin => Coenzyme F420-0. 7,8-Didemethyl-8-hydroxy-5-deazariboflavin + (2S)-Lactyl-2-diphospho-5'-guanosine <=> Coenzyme F420-0 + GMP (R09398, EC 2.7.8.28). Catalysed by LPPG:FO 2-phospho-L-lactate transferase: EJ357_18275.
  (2R)-O-Phospho-3-sulfolactate => (2R)-3-Sulfolactate. (2R)-O-Phospho-3-sulfolactate + H2O <=> (2R)-3-Sulfolactate + Orthophosphate (R05789, EC 3.1.3.71). Catalysed by 2-phosphosulfolactate phosphatase: EJ357_45470.
  3-Aminopropanal => beta-Alanine. 3-Aminopropanal + NAD+ + H2O <=> beta-Alanine + NADH + H+ (R00904, EC 1.2.1.3). Catalysed by aldehyde dehydrogenase (NAD+): EJ357_09675, EJ357_13645, EJ357_25995, EJ357_29095, EJ357_38230, EJ357_45735, EJ357_46145.
  8-Amino-7-(carboxyamino)nonanoate => Dethiobiotin. 8-Amino-7-(carboxyamino)nonanoate + ATP <=> Dethiobiotin + ADP + Orthophosphate (R12934, EC 6.3.3.3). Catalysed by dethiobiotin synthetase: bioD.
  L-Glutamate => gamma-L-Glutamyl-L-cysteine. ATP + L-Glutamate + L-Cysteine <=> ADP + Orthophosphate + gamma-L-Glutamyl-L-cysteine (R00894, EC 6.3.2.2). Catalysed by glutamate---cysteine ligase: egtA (EJ357_04500).
  D-Ribose 5-phosphate + D-Glyceraldehyde 3-phosphate + L-Glutamine => Pyridoxal phosphate. D-Ribose 5-phosphate + D-Glyceraldehyde 3-phosphate + L-Glutamine <=> Pyridoxal phosphate + L-Glutamate + 3 H2O + Orthophosphate (R10089, EC 4.3.3.6). Catalysed by pyridoxal 5'-phosphate synthase pdxS subunit: pdxS (EJ357_08390); pyridoxal 5'-phosphate synthase pdxT subunit: pdxT (EJ357_08385).
  7,8-Dihydroneopterin 3'-triphosphate => 7,8-Dihydroneopterin. 7,8-Dihydroneopterin 3'-triphosphate + 3 H2O <=> 7,8-Dihydroneopterin + 3 Orthophosphate (R04620, EC 3.1.3.1). Catalysed by alkaline phosphatase D: EJ357_06895, EJ357_12140, EJ357_13310, EJ357_15545.
  Chorismate => 4-Amino-4-deoxychorismate. Chorismate + L-Glutamine <=> 4-Amino-4-deoxychorismate + L-Glutamate (R01716, EC 2.6.1.85). Catalysed by para-aminobenzoate synthetase component II: EJ357_23400; para-aminobenzoate synthetase component I: EJ357_08535.
  Phylloquinone => Phylloquinol. Phylloquinone + NADH + H+ <=> Phylloquinol + NAD+ (R03816, EC 1.6.5.2). Catalysed by NAD(P)H dehydrogenase (quinone): EJ357_00385, EJ357_37815, EJ357_47545; NAD(P)H dehydrogenase (quinone): EJ357_27310.
  Heme => Heme O. Heme + H2O + trans,trans-Farnesyl diphosphate <=> Heme O + Diphosphate (R07411, EC 2.5.1.141). Catalysed by heme o synthase: EJ357_11165.
  Heme O => Heme A. Heme O + H2O + 2 Acceptor <=> Heme A + 2 Reduced acceptor (R07412, EC 1.17.99.9). Catalysed by heme a synthase: EJ357_11145.
  GTP => 7,8-Dihydroneopterin 3'-triphosphate. GTP + H2O <=> 7,8-Dihydroneopterin 3'-triphosphate + Formate (R00424, EC 3.5.4.16). Catalysed by GTP cyclohydrolase IA: folE (EJ357_26070).
  4-Methyl-5-(2-phosphooxyethyl)thiazole + 4-Amino-5-hydroxymethyl-2-methylpyrimidine diphosphate => Thiamin monophosphate. 4-Amino-5-hydroxymethyl-2-methylpyrimidine diphosphate + 4-Methyl-5-(2-phosphooxyethyl)thiazole <=> Diphosphate + Thiamin monophosphate (R03223, EC 2.5.1.3). Catalysed by thiamine-phosphate pyrophosphorylase: EJ357_12345.
  Menaquinone => Menaquinol. Menaquinone + H+ + NADH <=> Menaquinol + NAD+ (R02964, EC 1.6.5.2). Catalysed by NAD(P)H dehydrogenase (quinone): EJ357_00385, EJ357_37815, EJ357_47545; NAD(P)H dehydrogenase (quinone): EJ357_27310.
  NAD+ => NADP+. ATP + NAD+ <=> ADP + NADP+ (R00104, EC 2.7.1.23). Catalysed by NAD+ kinase: EJ357_10180.
  Tetrahydrofolate <=> THF-L-glutamate. ATP + Tetrahydrofolate + L-Glutamate <=> ADP + Orthophosphate + THF-L-glutamate (R00942, EC 6.3.2.17). Catalysed by dihydrofolate synthase / folylpolyglutamate synthase: EJ357_15660.
  4-Amino-5-hydroxymethyl-2-methylpyrimidine => 4-Amino-2-methyl-5-(phosphooxymethyl)pyrimidine. ATP + 4-Amino-5-hydroxymethyl-2-methylpyrimidine <=> ADP + 4-Amino-2-methyl-5-(phosphooxymethyl)pyrimidine (R03471, EC 2.7.1.49). Catalysed by hydroxymethylpyrimidine/phosphomethylpyrimidine kinase: thiD.
  Enzyme N6-(dihydrolipoyl)lysine <=> Enzyme N6-(lipoyl)lysine. Enzyme N6-(dihydrolipoyl)lysine + NAD+ <=> Enzyme N6-(lipoyl)lysine + NADH + H+ (R07618, EC 1.8.1.4). Catalysed by dihydrolipoyl dehydrogenase: lpdA (EJ357_12825), lpdA (EJ357_39495), lpdA (EJ357_41585).
  L-Methionine => S-Adenosyl-L-methionine. Orthophosphate + Diphosphate + S-Adenosyl-L-methionine <=> ATP + L-Methionine + H2O (R00177, EC 2.5.1.6). Catalysed by S-adenosylmethionine synthetase: EJ357_08160.
  Nicotinamide => Nicotinate. Nicotinamide + H2O <=> Nicotinate + Ammonia (R01268, EC 3.5.1.19). Catalysed by nicotinamidase/pyrazinamidase: EJ357_17465.
  Nicotinate => Nicotinate D-ribonucleotide. Nicotinate D-ribonucleotide + Diphosphate + ADP + Orthophosphate <=> Nicotinate + 5-Phospho-alpha-D-ribose 1-diphosphate + ATP + H2O + H+ (R01724, EC 6.3.4.21). Catalysed by nicotinate phosphoribosyltransferase: EJ357_17460, EJ357_43365.
  Cob(I)alamin => Cobamide coenzyme. ATP + Cob(I)alamin <=> Triphosphate + Cobamide coenzyme (R01492, EC 2.5.1.17). Catalysed by cob(I)alamin adenosyltransferase: EJ357_31645; cob(I)alamin adenosyltransferase: cobO.
  3-(4-Hydroxyphenyl)pyruvate => Homogentisate. 3-(4-Hydroxyphenyl)pyruvate + Oxygen <=> Homogentisate + CO2 (R02521, EC 1.13.11.27). Catalysed by 4-hydroxyphenylpyruvate dioxygenase: hppD (EJ357_17555).
  L-Cysteine => [Enzyme]-S-sulfanylcysteine. [Enzyme]-cysteine + L-Cysteine <=> [Enzyme]-S-sulfanylcysteine + L-Alanine (R07460, EC 2.8.1.7). Catalysed by cysteine desulfurase: EJ357_12650, EJ357_32315.
  THF-polyglutamate <=> THF-polyglutamate. ATP + THF-polyglutamate(n) + L-Glutamate <=> ADP + Orthophosphate + THF-polyglutamate(n+1) (R04241, EC 6.3.2.17). Catalysed by dihydrofolate synthase / folylpolyglutamate synthase: EJ357_15660.

Other genes on the map
  folK (EJ357_26080): 2-amino-4-hydroxy-6-hydroxymethyldihydropteridine diphosphokinase [K00950; EC 2.7.6.3]

Modules complete in this genome
  Adenine ribonucleotide biosynthesis, IMP => ADP,ATP (M00049)
  Pyrimidine ribonucleotide biosynthesis, UMP => UDP/UTP,CDP/CTP (M00052)
  NAD biosynthesis, aspartate => quinolinate => NAD (M00115)
  Pantothenate biosynthesis, valine/L-aspartate => pantothenate (M00119)
  Coenzyme A biosynthesis, pantothenate => CoA (M00120)
  Cobalamin biosynthesis, cobyrinate a,c-diamide => cobalamin (M00122)
  Biotin biosynthesis, pimeloyl-ACP/CoA => biotin (M00123)
  Siroheme biosynthesis, glutamyl-tRNA => siroheme (M00846)
  Lipoic acid biosynthesis, plants and bacteria, octanoyl-ACP => dihydrolipoyl-E2/H (M00881)
  Heme biosynthesis, bacteria, glutamyl-tRNA => coproporphyrin III => heme (M00926)
  Pyridoxal phosphate biosynthesis, R5P + glyceraldehyde-3P + glutamine => pyridoxal-P (M00916)
  Menaquinone biosynthesis, futalosine pathway (M00930)
